Thermoanaerobacter_sp._X514_SEED_model (yw595/SEED): Exchange and demand reactions
Organism: Thermoanaerobacter sp. X514
89 reactions.

Boundary reactions, extracellular, both ways: L-Methionine S-oxide; Urea; Thiamin; Na+_Na; met-L-ala-L; Sorbitol; L-Isoleucine; HYXN; Choline; Maltose; Carnitine; Ca2+; Vitamin B12r; H2O; ala-L-glu-L; D-Glucose; chromate; gly-asp-L; Gly-Cys; GLUM; gly-pro-L; L-Methionine; Sulfate; D-Fructose; Thyminose; L-Glutamate; Amylotriose; Gly-Phe; D-Ribose; Uracil; Sucrose; Vitamin B12; L-Valine; Phosphate; Gly-Tyr; Glycerol; NH3; Dulcose; D-Methionine; Cytosine; Fe2+; Mn2+; Gly-Met; Mg_Mg; D-Mannose; ala-L-Thr-L; ocdca; D-Mannitol; H+; Zn2+; Arsenite; Gly-Leu; Co2+; Gly-Gln; Xylose; L-Leucine; Ala-Leu; O2; Cu2+; Cd2+; Molybdate; CO2; Cbl; Hg2+; L-alanylglycine; Arsenate; K+; L-methionine R-oxide; Ala-His; LACT; Spermidine; CELB; Cl-; ala-L-asp-L; gly-glu-L; TRHL; Maltohexaose; gly-asn-L; fe3; N-Acetyl-D-glucosamine; L-Arabinose; Allantoin; L-Glutamine; Pb; Cys-Gly; Choline sulfate; N-Acetyl-D-mannosamine; Ala-Gln.
Boundary reactions, cytosol, both ways: Biomass.